Methionine Metabolism in Odoribacter splanchnicus DSM 20712 DSM 220712
Subsystem of EMBL GEMs Odoribacter splanchnicus DSM 20712 DSM 220712, a genome-scale metabolic model of Odoribacter splanchnicus DSM 20712 DSM 220712. It holds 13 reactions and 7 genes.
The model file names no subsystems; reactions are grouped by the subsystem or pathway that their identifiers have in BiGG, VMH, KEGG or MetaCyc, so a group may be only a fragment of its pathway.

1. Cystathionine b-lyase (CYSTL), EC 4.4.1.8
   L-Cystathionine + H2O -> L-Homocysteine + Ammonium + Pyruvate  (cytosol)
   Genes: WP_013611635.1

2. Methionine synthase (METS), EC 2.1.1.13
   5-Methyltetrahydrofolate + L-Homocysteine -> H+ + L-Methionine + 5,6,7,8-Tetrahydrofolate  (cytosol)
   Genes: CKW01_RS10460 or WP_013613555.1

3. Methionine adenosyltransferase (METAT), EC 2.5.1.6
   ATP + H2O + L-Methionine -> S-Adenosyl-L-methionine + Phosphate + Diphosphate  (cytosol)
   Genes: metK

4. Cytosine 5 methyltransferase (CYTOM), EC 2.1.1.37
   S-Adenosyl-L-methionine + Cytosine <-> S-Adenosyl-L-homocysteine + H+ + 5-Methylcytosine  (cytosol)

5. S-adenosylhomocysteine nucleosidase (AHCYSNS), EC 3.2.2.9
   S-Adenosyl-L-homocysteine + H2O -> Adenine + S-Ribosyl-L-homocysteine  (cytosol)
   Genes: CKW01_RS00700

6. S-ribosylhomocysteine cleavage enzyme (RHCCE), EC 4.4.1.21
   S-Ribosyl-L-homocysteine -> 4,5-dihydroxy-2,3-pentanedione + L-Homocysteine  (cytosol)
   Genes: CKW01_RS00705

7. 4,5-dihydroxy-2,3-pentanedione cyclization (spontaneous) (DHPTDCs2)
   4,5-dihydroxy-2,3-pentanedione -> (2R,4S)-2-methyl-2,4-dihydroxydihydrofuran-3-one  (cytosol)
   Genes: none (spontaneous)

8. (2R,4S)-2-methyl-2,3,3,4-tetrahydroxytetrahydrofuran synthesis (spontaneous) (MTHTHFSs)
   H2O + (2R,4S)-2-methyl-2,4-dihydroxydihydrofuran-3-one -> (2R,4S)-2-methyl-2,3,3,4-tetrahydroxytetrahydrofuran  (cytosol)
   Genes: none (spontaneous)

9. METS (METS_1), EC 2.1.1.13
   5-Methyltetrahydrofolate + L-Homocysteine -> L-Methionine + 5,6,7,8-Tetrahydrofolate  (cytosol)
   Genes: WP_013613555.1

10. Methionine oxidation (spontaneous) (METOX1s)
   Hydrogen peroxide + L-Methionine -> H2O + L-Methionine Sulfoxide  (cytosol)
   Genes: none (spontaneous)

11. L-methionine-S-oxide reductase (METSOXR1), EC 1.8.4.14
   L-Methionine Sulfoxide + Reduced thioredoxin -> H2O + L-Methionine + Oxidized thioredoxin  (cytosol)
   Genes: msrB

12. Methionine oxidation 2 (spontaneous) (METOX2s)
   Hydrogen peroxide + L-Methionine -> H2O + L-methionine-R-sulfoxide  (cytosol)
   Genes: none (spontaneous)

13. L-methionine-R-sulfoxide reductase (METSOXR2), EC 1.8.4.14
   L-methionine-R-sulfoxide + Reduced thioredoxin -> H2O + L-Methionine + Oxidized thioredoxin  (cytosol)
   Genes: msrB